De Novo Triacylglycerol Biosynthesis TG(18:0/22:2(13Z,16Z)/20:3(5Z,8Z,11Z)) (SMP0152419)

Organism: Bos taurus
Category: Metabolite Pathway / Metabolic
Propagated by homology from SMP0018656

Summary
A triglyceride (TG, triacylglycerol, TAG, or triacylglyceride) is an ester derived from glycerol and three fatty acids. Triglycerides are the main constituents of body fat in humans and other animals, as well as vegetable fat. They are also present in the blood to enable the bidirectional transference of adipose fat and blood glucose from the liver, and are a major component of human skin oils. (Wikipedia) De novo biosynthesis of triglycerides is also known as the phosphatidic acid pathway, and it is mainly associated with the liver and adipose tissue. All membrane-localized enzymes are coloured dark green in the image. First, dihydroxyacetone phosphate (or glycerone phosphate) from glycolysis is used by the cytosolic enzyme glycerol-3-phosphate dehydrogenase [NAD(+)] to synthesize sn-glycerol 3-phosphate. Second, the mitochondrial outer membrane enzyme glycerol-3-phosphate acyltransferase esterifies an acyl-group to the sn-1 position of sn-glycerol 3-phosphate to form 1-acyl-sn-glycerol 3-phosphate (lysophosphatidic acid or LPA). The next three steps are localized to the endoplasmic reticulum membrane. The enzyme 1-acyl-sn-glycerol-3-phosphate acyltransferase converts LPA into phosphatidic acid (1,2-diacyl-sn-glycerol 3-phosphate) by esterifying an acyl-group to the sn-2 position of the glycerol backbone. Next, magnesium-dependent phosphatidate phosphatase catalyzes the conversion of phosphatidic acid into diacylglycerol. Last, the enzyme diacylglycerol O-acyltransferase synthesizes triacylglycerol from diacylglycerol and a fatty acyl-CoA.

Proteins
Glycerol-3-phosphate dehydrogenase [NAD(+)], cytoplasmic (GPD1, Q5EA88)

Metabolites
Coenzyme A; DG(18:0/22:2(13Z,16Z)/0:0); Dihydroxyacetone phosphate; Docosadienoyl-CoA; Glycerol 3-phosphate; Hydrogen Ion; LysoPA(18:0/0:0); Meadoyl-CoA; NAD; NADH; PA(18:0/22:2(13Z,16Z)); Phosphate; Stearoyl-CoA; TG(18:0/22:2(13Z,16Z)/20:3(5Z,8Z,11Z)); Water

Reactions among these elements
1. Dihydroxyacetone phosphate + NADH => Glycerol 3-phosphate + NAD; catalysed by Glycerol-3-phosphate dehydrogenase [NAD(+)], cytoplasmic (GPD1)
2. Stearoyl-CoA + Glycerol 3-phosphate => Coenzyme A + LysoPA(18:0/0:0); catalysed by Glycerol-3-phosphate acyltransferase (GNPAT), glycerol-3-phosphate acyltransferase
3. LysoPA(18:0/0:0) + Docosadienoyl-CoA => Coenzyme A + PA(18:0/22:2(13Z,16Z)); catalysed by 1-Acyl-sn-glycerol-3-phosphate acyltransferase (AGPAT1)
4. PA(18:0/22:2(13Z,16Z)) + Water => DG(18:0/22:2(13Z,16Z)/0:0) + Phosphate; catalysed by Phosphatidate phosphatase
5. DG(18:0/22:2(13Z,16Z)/0:0) + Meadoyl-CoA => TG(18:0/22:2(13Z,16Z)/20:3(5Z,8Z,11Z)) + Coenzyme A; catalysed by Diacylglycerol O-acyltransferase

References
PMID 16305752, PMID 16276094, PMID 11860120, PMID 19393038, PMID 11827942, PMID 12077321